AGORA 1.03 Corynebacterium ammoniagenes DSM 20306: Purine synthesis
Organism: Corynebacterium ammoniagenes DSM 20306
12 reactions and 14 genes.

1. adenylsuccinate lyase, EC 4.3.2.2
   N6-(1,2-Dicarboxyethyl)-AMP ⇌ AMP + Fumarate  (cytosol)
   Genes: 649754.3.peg.1342

2. adenylosuccinate lyase, EC 4.3.2.2
   (S)-2-[5-Amino-1-(5-phospho-D-ribosyl)imidazole-4-carboxamido]succinate ⇌ 5-Amino-1-(5-Phospho-D-ribosyl)imidazole-4-carboxamide + Fumarate  (cytosol)
   Genes: 649754.3.peg.1342

3. Phosphoribosylaminoimidazolecarboxamide Formyltransferase, EC 2.1.2.3
   10-Formyltetrahydrofolate + 5-Amino-1-(5-Phospho-D-ribosyl)imidazole-4-carboxamide ⇌ 5-Formamido-1-(5-phospho-D-ribosyl)imidazole-4-carboxamide + 5,6,7,8-Tetrahydrofolate  (cytosol)
   Genes: 649754.3.peg.748

4. IMP Cyclohydrolase, EC 2.1.2.3, 3.5.4.10
   H2O + IMP ⇌ 5-Formamido-1-(5-phospho-D-ribosyl)imidazole-4-carboxamide  (cytosol)
   Genes: 649754.3.peg.748

5. Glutamine Phosphoribosyldiphosphate Amidotransferase, EC 2.4.2.14
   L-glutamine + H2O + 5-Phospho-alpha-D-ribose 1-diphosphate → L-glutamate(1-) + Diphosphate + 5-Phospho-beta-D-ribosylamine  (cytosol)
   Genes: 649754.3.peg.1329

6. phosphoribosylglycinamide synthetase
   ATP + Glycine + 5-Phospho-beta-D-ribosylamine → ADP + N1-(5-Phospho-D-ribosyl)glycinamide + H+ + phosphate  (cytosol)
   Genes: 649754.3.peg.1343

7. phosphoribosylglycinamide formyltransferase, irreversible
   10-Formyltetrahydrofolate + N1-(5-Phospho-D-ribosyl)glycinamide → N2-Formyl-N1-(5-phospho-D-ribosyl)glycinamide + H+ + 5,6,7,8-Tetrahydrofolate  (cytosol)
   Genes: 649754.3.peg.1439 or 649754.3.peg.749

8. Phosphoribosylformylglycinamidine Synthase, EC 6.3.5.3
   ATP + N2-Formyl-N1-(5-phospho-D-ribosyl)glycinamide + L-glutamine + H2O → ADP + 2-(Formamido)-N1-(5-phospho-D-ribosyl)acetamidine + L-glutamate(1-) + H+ + phosphate  (cytosol)
   Genes: 649754.3.peg.1335 or 649754.3.peg.1336 or 649754.3.peg.1337

9. phosphoribosylaminoimidazole synthase, EC 6.3.3.1
   ATP + 2-(Formamido)-N1-(5-phospho-D-ribosyl)acetamidine → ADP + 5-amino-1-(5-phospho-D-ribosyl)imidazole + 2 H+ + phosphate  (cytosol)
   Genes: 649754.3.peg.1328

10. Phosphoribosylaminoimidazole carboxylase
   5-amino-1-(5-phospho-D-ribosyl)imidazole + ATP + Bicarbonate → 5-amino-1-(5-phospho-D-ribosyl)imidazole-4-carboxylate + ADP + H+ + phosphate  (cytosol)
   Genes: 649754.3.peg.2364 or 649754.3.peg.2365

11. phosphoribosylaminoimidazolesuccinocarboxamide synthase, EC 6.3.2.6
   5-amino-1-(5-phospho-D-ribosyl)imidazole-4-carboxylate + L-aspartate(1-) + ATP → (S)-2-[5-Amino-1-(5-phospho-D-ribosyl)imidazole-4-carboxamido]succinate + ADP + H+ + phosphate  (cytosol)
   Genes: 649754.3.peg.1341

12. GAR transformylase-T, EC 2.1.2, 2.1.2.-
   ATP + Formate + N1-(5-Phospho-D-ribosyl)glycinamide → ADP + N2-Formyl-N1-(5-phospho-D-ribosyl)glycinamide + H+ + phosphate  (cytosol)
   Genes: g.2775.peg.144

Genes: 649754.3.peg.1342, 649754.3.peg.748, 649754.3.peg.2364, 649754.3.peg.2365, 649754.3.peg.1439, 649754.3.peg.749, g.2775.peg.144, 649754.3.peg.1329, 649754.3.peg.1343, 649754.3.peg.1328, 649754.3.peg.1341, 649754.3.peg.1335, 649754.3.peg.1336, 649754.3.peg.1337